One subsystem of AGORA2 Escherichia coli O104 H4 str 11 4632 C3, a genome-scale metabolic model of Escherichia coli O104 H4 str 11 4632 C3, version 2.01: 3 reactions and 2 genes.

- 3-Hydroxy-OPC4-CoA + NAD+ <=> 3-Oxo-OPC4-CoA + H+ + NADH in the cytosol. 3-Hydroxy-OPC4-CoA :NAD+ Oxidoreductase, encoded by EUMG_RS12290 or EUMG_RS20525.
- 3-Hydroxy-OPC6-CoA + NAD+ <=> 3-Oxo-OPC6-CoA + H+ + NADH in the cytosol. 3-Hydroxy-OPC6-CoA:NAD+ Oxidoreductase, encoded by EUMG_RS12290 or EUMG_RS20525.
- 3-Hydroxy-OPC8-CoA + NAD+ <=> 3-Oxo-OPC8-CoA + H+ + NADH in the cytosol. 3-Hydroxy-OPC8-CoA:NAD+ Oxidoreductase, encoded by EUMG_RS12290 or EUMG_RS20525.

Subsystem: Fatty acid biosynthesis